Metabolic pathways - Prunus persica (peach) (part 11 of 13)
KEGG pathway pper01100
Organism: Prunus persica (peach) (Eukaryotes > Plants > Eudicots > Rose family)
Projected from a reference pathway through KEGG orthologs, so not all of it need apply to this organism.

Further reactions
- Estrone <=> Estradiol-17beta. Estradiol-17beta + NAD+ <=> Estrone + NADH + H+ (R02352, EC 1.1.1.62). Catalysed by 17beta-estradiol 17-dehydrogenase / very-long-chain 3-oxoacyl-CoA reductase: 18788132, 18789804, 18790432.
- Estriol <=> 16alpha-Hydroxyestrone. Estriol + NAD+ <=> 16alpha-Hydroxyestrone + NADH + H+ (R04681, EC 1.1.1.62). Catalysed by 17beta-estradiol 17-dehydrogenase / very-long-chain 3-oxoacyl-CoA reductase: 18788132, 18789804, 18790432.
- Estriol <=> 16alpha-Hydroxyestrone. Estriol + NADP+ <=> 16alpha-Hydroxyestrone + NADPH + H+ (R04682, EC 1.1.1.62). Catalysed by 17beta-estradiol 17-dehydrogenase / very-long-chain 3-oxoacyl-CoA reductase: 18788132, 18789804, 18790432.
- Estrone <=> Estradiol-17beta. Estradiol-17beta + NADP+ <=> Estrone + NADPH + H+ (R02353, EC 1.1.1.62). Catalysed by 17beta-estradiol 17-dehydrogenase / very-long-chain 3-oxoacyl-CoA reductase: 18788132, 18789804, 18790432.
- Thymidine <=> dTMP. ATP + Thymidine <=> ADP + dTMP (R01567, EC 2.7.1.21). Catalysed by thymidine kinase: 18780917, 18782948.
- dTMP <=> dTDP. dTDP + H2O <=> dTMP + Orthophosphate (R02092, EC 3.6.1.5). Catalysed by apyrase: 18789084; apyrase: 18770215.
- dTDP <=> dTTP. dTTP + H2O <=> dTDP + Orthophosphate (R02095, EC 3.6.1.5). Catalysed by apyrase: 18789084; apyrase: 18770215.
- dTTP <=> dTMP. dTTP + H2O <=> dTMP + Diphosphate (R11323, EC 3.6.1.9). Catalysed by ectonucleotide pyrophosphatase/phosphodiesterase family member 1/3: 18769243.
- Thymidine <=> dTMP. dTMP + H2O <=> Thymidine + Orthophosphate (R01569, EC 3.1.3.5, 3.1.3.89). Catalysed by 5'/3'-nucleotidase: 18771206, 18783084, 18790958; 5'-deoxynucleotidase: 18790604, 18793149.
- 8-Amino-7-oxononanoate <=> 7,8-Diaminononanoate. Spermidine + 8-Amino-7-oxononanoate <=> N-(3-Aminopropyl)-4-aminobutanal + 7,8-Diaminononanoate (R13517, EC 2.6.1.127). Catalysed by bifunctional dethiobiotin synthetase / spermidine---8-amino-7-oxononanoate transaminase: 18789985.
- 7,8-Diaminononanoate <=> 8-Amino-7-(carboxyamino)nonanoate. 7,8-Diaminononanoate + CO2 <=> 8-Amino-7-(carboxyamino)nonanoate (R12933, EC 6.3.3.3). Catalysed by bifunctional dethiobiotin synthetase / spermidine---8-amino-7-oxononanoate transaminase: 18789985.
- Biotin <=> Biotinyl-5'-AMP. ATP + Biotin <=> Diphosphate + Biotinyl-5'-AMP (R01074, EC 6.3.4.10, 6.3.4.11, 6.3.4.15, 6.3.4.9). Catalysed by biotin---protein ligase: 18789279.
- Biotinyl-5'-AMP <=> Holo-[carboxylase]. Biotinyl-5'-AMP + Apo-[carboxylase] <=> AMP + Holo-[carboxylase] (R05145, EC 6.3.4.10, 6.3.4.11, 6.3.4.15, 6.3.4.9). Catalysed by biotin---protein ligase: 18789279.
- Allantoate <=> (S)-Ureidoglycine. Allantoate + H2O <=> (S)-Ureidoglycine + Ammonia + CO2 (R02423, EC 3.5.3.9). Catalysed by allantoate deiminase: 18780660.
- (S)-Ureidoglycine <=> (S)-Ureidoglycolate. (S)-Ureidoglycine + H2O <=> (S)-Ureidoglycolate + Ammonia (R05554, EC 3.5.3.26). Catalysed by (S)-ureidoglycine aminohydrolase: 18777393.
- (S)-Ureidoglycolate <=> Ammonia + Glyoxylate. (S)-Ureidoglycolate + H2O <=> Glyoxylate + 2 Ammonia + CO2 (R00469, EC 3.5.1.116). Catalysed by ureidoglycolate amidohydrolase: 18789197.
- Urea <=> HCO3-. Urea + 2 H2O <=> HCO3- + 2 Ammonia (R13420, EC 3.5.1.5). Catalysed by urease: 18792805.
- HCO3- <=> CO2. HCO3- + H+ <=> CO2 + H2O (R10092, EC 4.2.1.1). Catalysed by carbonic anhydrase: 18767681, 18768989, 18772875, 18782070, 18791063, 18793292; carbonic anhydrase: 109950404, 109950405, 18769150, 18769448, 18769464, 18769903, 18771065, 18773769, 18779520, 18779995.
- ADP-glucose <=> D-Glucose 1-phosphate. ADP-glucose + H2O <=> AMP + D-Glucose 1-phosphate (R00951, EC 3.6.1.21). Catalysed by ADP-sugar diphosphatase: 18776759.
- Starch <=> Dextrin. Starch <=> Dextrin + Maltose (R02112, EC 3.2.1.1, 3.2.1.2). Catalysed by alpha-amylase: 18767597, 18782108, 18788862, 18791969; beta-amylase: 18777090, 18777635, 18778026, 18782689, 18784624, 18786771, 18792502.
- Maltodextrin <=> Maltose. Maltodextrin + H2O <=> Maltose (R11262, EC 3.2.1.1, 3.2.1.2). Catalysed by alpha-amylase: 18767597, 18782108, 18788862, 18791969; beta-amylase: 18777090, 18777635, 18778026, 18782689, 18784624, 18786771, 18792502.
- Maltose <=> D-Glucose. Maltose + H2O <=> 2 D-Glucose (R00028, EC 3.2.1.20). Catalysed by alpha-glucosidase: 18778713, 18781275.
- Maltose <=> D-Glucose. Amylose + n D-Glucose <=> n Maltose (R05196, EC 2.4.1.25). Catalysed by 4-alpha-glucanotransferase: 18769381, 18772517.
- 6-Pyruvoyltetrahydropterin <=> 6-Lactoyl-5,6,7,8-tetrahydropterin. 6-Lactoyl-5,6,7,8-tetrahydropterin + NADP+ <=> 6-Pyruvoyltetrahydropterin + NADPH + H+ (R04285, EC 1.1.1.184). Catalysed by carbonyl reductase 1: 18776141, 18794041.
- 7,8-Dihydrobiopterin <=> Sepiapterin. 7,8-Dihydrobiopterin + NADP+ <=> Sepiapterin + NADPH + H+ (R02975, EC 1.1.1.184). Catalysed by carbonyl reductase 1: 18776141, 18794041.
- 4a-Hydroxytetrahydrobiopterin <=> Dihydrobiopterin. 4a-Hydroxytetrahydrobiopterin <=> Dihydrobiopterin + H2O (R04734, EC 4.2.1.96). Catalysed by 4a-hydroxytetrahydrobiopterin dehydratase: 18778909, 18786802.
- O-Acetyl-L-serine <=> S-Sulfo-L-cysteine. O-Acetyl-L-serine + Thiosulfate <=> S-Sulfo-L-cysteine + Acetate (R03132, EC 2.5.1.144). Catalysed by S-sulfo-L-cysteine synthase (O-acetyl-L-serine-dependent): 18770996.
- Naringenin <=> Naringenin 7-O-beta-D-glucoside. Naringenin 7-O-beta-D-glucoside + H2O <=> Naringenin + beta-D-Glucose (R13081, EC 3.2.1.21). Catalysed by beta-glucosidase: 18771678, 18773178, 18773440, 18774307, 18774793, 18775509, 18786211, 18786784, 18787238; beta-glucosidase: 18777625, 18778439, 18779132.
- Apigenin <=> Luteolin. Apigenin + [Reduced NADPH---hemoprotein reductase] + Oxygen <=> Luteolin + [Oxidized NADPH---hemoprotein reductase] + H2O (R06537, EC 1.14.14.82). Catalysed by flavonoid 3'-monooxygenase: 18777306.
- Tyramine <=> 4-Hydroxyphenylacetaldehyde. Tyramine + H2O + Oxygen <=> 4-Hydroxyphenylacetaldehyde + Ammonia + Hydrogen peroxide (R02382, EC 1.4.3.21). Catalysed by primary-amine oxidase: 18777108, 18777493, 18790222, 18790558, 18791561, 18792067.
- Very-long-chain acyl-CoA <=> Very-long-chain trans-2,3-dehydroacyl-CoA. Very-long-chain acyl-CoA + NADP+ <=> Very-long-chain trans-2,3-dehydroacyl-CoA + NADPH + H+ (R10828, EC 1.3.1.93). Catalysed by very-long-chain enoyl-CoA reductase: 18784679.
- 1,3-Diaminopropane <=> 3-Aminopropanal. 1,3-Diaminopropane + Oxygen + H2O <=> 3-Aminopropanal + Ammonia + Hydrogen peroxide (R03139, EC 1.4.3.21). Catalysed by primary-amine oxidase: 18777108, 18777493, 18790222, 18790558, 18791561, 18792067.
- (S)-4-Hydroxymandelonitrile <=> Dhurrin. Dhurrin + H2O <=> (S)-4-Hydroxymandelonitrile + beta-D-Glucose (R10035, EC 3.2.1.21). Catalysed by beta-glucosidase: 18768044, 18770404, 18770798, 18773165, 18773544, 18773605, 18773710, 18773790, 18774589, 18775350, 18775538, 18776767, 18778261, 18785825, 18786590, 18787638, 18790233, 18792862; beta-glucosidase: 18771678, 18773178, 18773440, 18774307, 18774793, 18775509, 18786211, 18786784, 18787238; beta-glucosidase: 18777625, 18778439, 18779132.
- Sphinganine <=> Sphinganine 1-phosphate. ATP + Sphinganine <=> ADP + Sphinganine 1-phosphate (R02976, EC 2.7.1.91). Catalysed by sphingosine kinase: 18779554.
- Sphinganine 1-phosphate <=> Ethanolamine phosphate. Sphinganine 1-phosphate <=> Ethanolamine phosphate + Hexadecanal (R02464, EC 4.1.2.27). Catalysed by sphinganine-1-phosphate aldolase: 18789541.
- Sphinganine <=> Dihydroceramide. Dihydroceramide + H2O <=> Fatty acid + Sphinganine (R06518, EC 3.5.1.23). Catalysed by dihydroceramidase: 18778232; neutral ceramidase: 18774332, 18774391, 18792353.
- Dihydroceramide <=> Phytoceramide. Dihydroceramide + 2 Ferrocytochrome b5 + Oxygen + 2 H+ <=> Phytoceramide + 2 Ferricytochrome b5 + H2O (R06526, EC 1.14.18.5). Catalysed by sphinganine C4-monooxygenase: 18766179, 18769317, 18790374.
- Sphinganine <=> Phytosphingosine. Sphinganine + 2 Ferrocytochrome b5 + Oxygen + 2 H+ <=> Phytosphingosine + 2 Ferricytochrome b5 + H2O (R06525, EC 1.14.18.5). Catalysed by sphinganine C4-monooxygenase: 18766179, 18769317, 18790374.
- Phytosphingosine <=> Phytoceramide. Phytoceramide + H2O <=> Fatty acid + Phytosphingosine (R06528, EC 3.5.1.23). Catalysed by neutral ceramidase: 18774332, 18774391, 18792353.
- N-Acylsphingosine <=> Ceramide 1-phosphate. ATP + N-Acylsphingosine <=> ADP + Ceramide 1-phosphate (R01495, EC 2.7.1.138). Catalysed by ceramide kinase: 18785244.
- N-Acylsphingosine <=> Sphingosine. Acyl-CoA + Sphingosine <=> CoA + N-Acylsphingosine (R01496, EC 2.3.1.291). Catalysed by ceramide synthase: 18768705.
- N-Acylsphingosine <=> Glucosylceramide. Glucosylceramide + H2O <=> D-Glucose + N-Acylsphingosine (R01498, EC 3.2.1.45). Catalysed by non-lysosomal glucosylceramidase: 18788899, 18793686.
- S-(Hydroxymethyl)glutathione <=> S-Formylglutathione. S-(Hydroxymethyl)glutathione + NAD+ <=> S-Formylglutathione + NADH + H+ (R06983, EC 1.1.1.284). Catalysed by S-(hydroxymethyl)glutathione dehydrogenase / alcohol dehydrogenase: 18766879, 18786967, 18793263, 18793903.
- S-Formylglutathione <=> Formate. S-Formylglutathione + H2O <=> Formate + Glutathione (R00527, EC 3.1.2.12). Catalysed by S-formylglutathione hydrolase: 18771466.
- (GlcNAc)2 (Man)5 (Asn)1 <=> (GlcNAc)3 (Man)5 (Asn)1. UDP-N-acetyl-D-glucosamine + G00012 <=> UDP + G00013 (R05983, EC 2.4.1.101). Catalysed by alpha-1,3-mannosyl-glycoprotein beta-1,2-N-acetylglucosaminyltransferase: 18766837.
- D-Galacturonate <=> 1-Phospho-alpha-D-galacturonate. ATP + D-Galacturonate <=> ADP + 1-Phospho-alpha-D-galacturonate (R01980, EC 2.7.1.44). Catalysed by galacturonokinase: 18793197.
- Molybdoenzyme molybdenum cofactor <=> Thio-molybdenum cofactor. Molybdoenzyme molybdenum cofactor + L-Cysteine + Reduced acceptor + H+ <=> Thio-molybdenum cofactor + L-Alanine + H2O + Acceptor (R11583, EC 2.8.1.9). Catalysed by molybdenum cofactor sulfurtransferase: 18780634.
- Dopamine <=> 3,4-Dihydroxyphenylacetaldehyde. Dopamine + H2O + Oxygen <=> 3,4-Dihydroxyphenylacetaldehyde + Ammonia + Hydrogen peroxide (R04300, EC 1.4.3.21). Catalysed by primary-amine oxidase: 18777108, 18777493, 18790222, 18790558, 18791561, 18792067.
- gamma-L-Glutamyl-L-cysteine <=> 5-Oxoproline + L-Cysteine (R02743, EC 4.3.2.9). Catalysed by gamma-glutamylcyclotransferase, plant: 18788851, 18790271.
- 5-Oxoproline <=> L-Glutamate. ATP + 5-Oxoproline + 2 H2O <=> ADP + Orthophosphate + L-Glutamate (R00251, EC 3.5.2.9). Catalysed by 5-oxoprolinase (ATP-hydrolysing): 18787387.
- Propanoate <=> Propanoyl-CoA. ATP + Propanoate + CoA <=> AMP + Diphosphate + Propanoyl-CoA (R00925, EC 6.2.1.1). Catalysed by acetyl-CoA synthetase: 18783739.
- D-Tagatose 6-phosphate <=> D-Tagatose 1,6-bisphosphate. D-Tagatose 6-phosphate + ATP <=> D-Tagatose 1,6-bisphosphate + ADP (R03236, EC 2.7.1.11). Catalysed by 6-phosphofructokinase 1: 18771749, 18775454, 18781540, 18783067, 18786114, 18788353.
- D-Tagatose 6-phosphate <=> D-Tagatose 1,6-bisphosphate. CTP + D-Tagatose 6-phosphate <=> CDP + D-Tagatose 1,6-bisphosphate (R03237, EC 2.7.1.11). Catalysed by 6-phosphofructokinase 1: 18771749, 18775454, 18781540, 18783067, 18786114, 18788353.
- D-Tagatose 6-phosphate <=> D-Tagatose 1,6-bisphosphate. UTP + D-Tagatose 6-phosphate <=> UDP + D-Tagatose 1,6-bisphosphate (R03238, EC 2.7.1.11). Catalysed by 6-phosphofructokinase 1: 18771749, 18775454, 18781540, 18783067, 18786114, 18788353.
- D-Tagatose 6-phosphate <=> D-Tagatose 1,6-bisphosphate. ITP + D-Tagatose 6-phosphate <=> IDP + D-Tagatose 1,6-bisphosphate (R03239, EC 2.7.1.11). Catalysed by 6-phosphofructokinase 1: 18771749, 18775454, 18781540, 18783067, 18786114, 18788353.
- D-myo-Inositol 1,4,5-trisphosphate <=> 1D-myo-Inositol 1,4-bisphosphate. D-myo-Inositol 1,4,5-trisphosphate + H2O <=> 1D-myo-Inositol 1,4-bisphosphate + Orthophosphate (R03394, EC 3.1.3.56). Catalysed by type I inositol polyphosphate 5-phosphatase IP5P1/2: 18776220.
- 1D-myo-Inositol 1,4-bisphosphate <=> myo-Inositol 4-phosphate. 1D-myo-Inositol 1,4-bisphosphate + H2O <=> myo-Inositol 4-phosphate + Orthophosphate (R03393, EC 3.1.3.57). Catalysed by 3'(2'), 5'-bisphosphate nucleotidase / inositol polyphosphate 1-phosphatase: 18779780.
- myo-Inositol 4-phosphate <=> myo-Inositol. myo-Inositol 4-phosphate + H2O <=> myo-Inositol + Orthophosphate (R01186, EC 3.1.3.25). Catalysed by myo-inositol-1(or 4)-monophosphatase: 18780707; inositol-phosphate phosphatase / L-galactose 1-phosphate phosphatase: 18779066; inositol-phosphate phosphatase / L-galactose 1-phosphate phosphatase / histidinol-phosphatase: 18768639.
- D-myo-Inositol 1,4,5-trisphosphate <=> 1D-myo-Inositol 1,3,4,5-tetrakisphosphate. 1D-myo-Inositol 1,3,4,5-tetrakisphosphate + H2O <=> D-myo-Inositol 1,4,5-trisphosphate + Orthophosphate (R03434, EC 3.1.3.62). Catalysed by multiple inositol-polyphosphate phosphatase / 2,3-bisphosphoglycerate 3-phosphatase: 18785898.
- 1D-myo-Inositol 1,3,4,5-tetrakisphosphate <=> 1D-myo-Inositol 1,3,4-trisphosphate. ATP + 1D-myo-Inositol 1,3,4-trisphosphate <=> ADP + 1D-myo-Inositol 1,3,4,5-tetrakisphosphate (R03428, EC 2.7.1.159). Catalysed by inositol-1,3,4-trisphosphate 5/6-kinase / inositol-tetrakisphosphate 1-kinase: 18767691, 18777458, 18785753, 18792697; inositol-1,3,4-trisphosphate 5/6-kinase: 18769098.
- D-myo-Inositol 1,4,5-trisphosphate <=> 1D-myo-Inositol 1,4,5,6-tetrakisphosphate. ATP + D-myo-Inositol 1,4,5-trisphosphate <=> ADP + 1D-myo-Inositol 1,4,5,6-tetrakisphosphate (R05800, EC 2.7.1.151). Catalysed by inositol-polyphosphate multikinase: 18776852.
- 1D-myo-Inositol 1,4,5,6-tetrakisphosphate <=> 1D-myo-Inositol 1,3,4,5,6-pentakisphosphate. ATP + 1D-myo-Inositol 1,4,5,6-tetrakisphosphate <=> ADP + 1D-myo-Inositol 1,3,4,5,6-pentakisphosphate (R05801, EC 2.7.1.151). Catalysed by inositol-polyphosphate multikinase: 18776852.
- 1D-myo-Inositol 3-phosphate <=> myo-Inositol. ATP + myo-Inositol <=> ADP + 1D-myo-Inositol 3-phosphate (R07279, EC 2.7.1.64). Catalysed by 1D-myo-inositol 3-kinase: 18774215.
- Agmatine <=> N-Carbamoylputrescine. Agmatine + H2O <=> N-Carbamoylputrescine + Ammonia (R01416, EC 3.5.3.12). Catalysed by agmatine deiminase: 18776176.
- N-Carbamoylputrescine <=> Putrescine. N-Carbamoylputrescine + H2O <=> Putrescine + CO2 + Ammonia (R01152, EC 3.5.1.53). Catalysed by N-carbamoylputrescine amidase: 18774187.
- 4-Aminobutyraldehyde <=> 4-Aminobutanoate. 4-Aminobutyraldehyde + NADP+ + H2O <=> 4-Aminobutanoate + NADPH + H+ (R01986, EC 1.2.1.3). Catalysed by aldehyde dehydrogenase (NAD+): 18769757, 18777134, 18778473, 18788627, 18789616; aldehyde dehydrogenase family 7 member A1: 18770979.
- 4-Aminobutyraldehyde <=> 4-Aminobutanoate. 4-Aminobutyraldehyde + NAD+ + H2O <=> 4-Aminobutanoate + NADH + H+ (R02549, EC 1.2.1.3). Catalysed by aldehyde dehydrogenase (NAD+): 18769757, 18777134, 18778473, 18788627, 18789616; aldehyde dehydrogenase family 7 member A1: 18770979.
- N-Methylputrescine <=> 1-Methylpyrrolinium. N-Methylputrescine + Oxygen + H+ <=> 1-Methylpyrrolinium + Hydrogen peroxide + Ammonia (R04027, EC 1.4.3.21). Catalysed by primary-amine oxidase: 18777108, 18777493, 18790222, 18790558, 18791561, 18792067.
- Spermidine <=> 1,3-Diaminopropane + 4-Aminobutyraldehyde. Spermidine + Oxygen + H2O <=> 1,3-Diaminopropane + 4-Aminobutyraldehyde + Hydrogen peroxide (R01914, EC 1.5.3.14). Catalysed by polyamine oxidase: 18785878.
- Spermidine <=> Putrescine. Spermidine + Oxygen + H2O <=> Putrescine + 3-Aminopropanal + Hydrogen peroxide (R09077, EC 1.5.3.17). Catalysed by polyamine oxidase: 18782544, 18782903.
- 3,4-Dihydroxymandelaldehyde <=> 3,4-Dihydroxyphenylethyleneglycol. 3,4-Dihydroxyphenylethyleneglycol + NAD+ <=> 3,4-Dihydroxymandelaldehyde + NADH + H+ (R04880, EC 1.1.1.1). Catalysed by alcohol dehydrogenase: 18775778, 18777668; S-(hydroxymethyl)glutathione dehydrogenase / alcohol dehydrogenase: 18766879, 18786967, 18793263, 18793903; alcohol dehydrogenase class-P: 18766308, 18766425, 18766820, 18767052, 18767541, 18767780.
- L-Glutamate 5-semialdehyde <=> L-Glutamate. L-Glutamate 5-semialdehyde + NAD+ + H2O <=> L-Glutamate + NADH + H+ (R00245, EC 1.2.1.88). Catalysed by 1-pyrroline-5-carboxylate dehydrogenase: 18776120.
- 3'-Phosphoadenylyl sulfate <=> Adenylyl sulfate. 3'-Phosphoadenylyl sulfate + H2O <=> Adenylyl sulfate + Orthophosphate (R00508, EC 3.1.3.7). Catalysed by 3'(2'), 5'-bisphosphate nucleotidase: 18778266, 18778480, 18779129; 3'(2'), 5'-bisphosphate nucleotidase / inositol polyphosphate 1-phosphatase: 18779780.
- alpha-D-Galactose 1-phosphate <=> UDP-alpha-D-galactose. UTP + alpha-D-Galactose 1-phosphate <=> Diphosphate + UDP-alpha-D-galactose (R00502, EC 2.7.7.64). Catalysed by UDP-sugar pyrophosphorylase: 18790905.
- UDP-L-arabinose <=> UDP-L-arabinofuranose (R09009, EC 5.4.99.30). Catalysed by reversibly glycosylated polypeptide / UDP-arabinopyranose mutase: 18775443, 18777071, 18777513, 18781748, 18791077.
- Arabinan <=> L-Arabinose. Arabinan + H2O <=> Arabinan + L-Arabinose (R01762, EC 3.2.1.55). Catalysed by alpha-L-arabinofuranosidase: 18769158, 18770464, 18770622.
- UDP-D-galacturonate <=> Pectin. n UDP-D-galacturonate <=> n UDP + Pectin (R05191, EC 2.4.1.43). Catalysed by alpha-1,4-galacturonosyltransferase: 18767939, 18768307, 18768818, 18773346, 18776550, 18779892, 18783455, 18783856, 18786071.
- Lactose <=> alpha-D-Glucose + D-Galactose. Lactose + H2O <=> alpha-D-Glucose + D-Galactose (R01678, EC 3.2.1.23). Catalysed by beta-galactosidase: 18785437, 18786335; beta-galactosidase: 18784064.
- UDP-alpha-D-galactose <=> alpha-D-Galactosyl-(1->3)-1D-myo-inositol. UDP-alpha-D-galactose + myo-Inositol <=> UDP + alpha-D-Galactosyl-(1->3)-1D-myo-inositol (R01192, EC 2.4.1.123). Catalysed by inositol 3-alpha-galactosyltransferase: 18766369, 18775384, 18788009, 18789982, 18792278.
- alpha-D-Galactosyl-(1->3)-1D-myo-inositol <=> Raffinose. alpha-D-Galactosyl-(1->3)-1D-myo-inositol + Sucrose <=> myo-Inositol + Raffinose (R02411, EC 2.4.1.82). Catalysed by raffinose synthase: 18770520, 18770812, 18774843, 18777517, 18782253.
- Raffinose <=> Sucrose. Raffinose + H2O <=> D-Galactose + Sucrose (R01103, EC 3.2.1.22). Catalysed by alpha-galactosidase: 18778255, 18787190, 18788797.
- Raffinose <=> Melibiose. Raffinose + H2O <=> Melibiose + D-Fructose (R02410, EC 3.2.1.26). Catalysed by beta-fructofuranosidase: 18770070, 18771178, 18771596, 18771904, 18776102, 18782201, 18784736, 18788064.
- Melibiose <=> D-Glucose. Melibiose + H2O <=> D-Galactose + D-Glucose (R01101, EC 3.2.1.22). Catalysed by alpha-galactosidase: 18778255, 18787190, 18788797.
- Raffinose <=> Stachyose. alpha-D-Galactosyl-(1->3)-1D-myo-inositol + Raffinose <=> myo-Inositol + Stachyose (R03418, EC 2.4.1.67). Catalysed by stachyose synthetase: 18771684, 18788075.
- Stachyose <=> D-Gal alpha 1->6D-Gal alpha 1->6D-Glucose. Stachyose + H2O <=> D-Gal alpha 1->6D-Gal alpha 1->6D-Glucose + D-Fructose (R03635, EC 3.2.1.26). Catalysed by beta-fructofuranosidase: 18770070, 18771178, 18771596, 18771904, 18776102, 18782201, 18784736, 18788064.
- D-Gal alpha 1->6D-Gal alpha 1->6D-Glucose <=> D-Galactose. D-Gal alpha 1->6D-Gal alpha 1->6D-Glucose + H2O <=> D-Galactose + Melibiose (R05549, EC 3.2.1.22). Catalysed by alpha-galactosidase: 18778255, 18787190, 18788797.
- Raffinose <=> Stachyose. Stachyose + H2O <=> Raffinose + D-Galactose (R03634, EC 3.2.1.22). Catalysed by alpha-galactosidase: 18778255, 18787190, 18788797.
- 1-Alkyl-2-acylglycerol <=> 1-Alkyl-2-acylglycerophosphoethanolamine. CDP-ethanolamine + 1-Alkyl-2-acylglycerol <=> CMP + 1-Alkyl-2-acylglycerophosphoethanolamine (R06364, EC 2.7.8.1). Catalysed by ethanolaminephosphotransferase: 18766777, 18771515.
- sn-Glycerol 3-phosphate <=> Glycerol. sn-Glycerol 3-phosphate + H2O <=> Glycerol + Orthophosphate (R00841, EC 3.1.3.21). Catalysed by (DL)-glycerol-3-phosphatase: 18791504.
- sn-Glycerol 3-phosphate <=> Glycerone phosphate. sn-Glycerol 3-phosphate + NAD+ <=> Glycerone phosphate + NADH + H+ (R00842, EC 1.1.1.8). Catalysed by glycerol-3-phosphate dehydrogenase (NAD+): 18771706, 18782251, 18785778, 18785847.
- sn-Glycerol 3-phosphate <=> Glycerol. ATP + Glycerol <=> ADP + sn-Glycerol 3-phosphate (R00847, EC 2.7.1.30). Catalysed by glycerol kinase: 18781759.
- sn-Glycerol 3-phosphate <=> Glycerone phosphate. sn-Glycerol 3-phosphate + FAD <=> Glycerone phosphate + FADH2 (R00848, EC 1.1.5.3). Catalysed by glycerol-3-phosphate dehydrogenase: 18784680.
- 2-Acetyl-1-alkyl-sn-glycero-3-phosphocholine <=> 1-Organyl-2-lyso-sn-glycero-3-phosphocholine. Acetyl-CoA + 1-Organyl-2-lyso-sn-glycero-3-phosphocholine <=> CoA + 2-Acetyl-1-alkyl-sn-glycero-3-phosphocholine (R03437, EC 2.3.1.67). Catalysed by lysophosphatidylcholine acyltransferase / lyso-PAF acetyltransferase: 18785231, 18790166; lysophospholipid acyltransferase: 18776888.
- 1-Organyl-2-lyso-sn-glycero-3-phosphocholine <=> 1-Radyl-2-acyl-sn-glycero-3-phosphocholine. Acyl-CoA + 1-Organyl-2-lyso-sn-glycero-3-phosphocholine <=> CoA + 1-Radyl-2-acyl-sn-glycero-3-phosphocholine (R03438, EC 2.3.1.23). Catalysed by lysophosphatidylcholine acyltransferase / lyso-PAF acetyltransferase: 18785231, 18790166.
- 1-Organyl-2-lyso-sn-glycero-3-phosphocholine <=> 1-Radyl-2-acyl-sn-glycero-3-phosphocholine. 1-Radyl-2-acyl-sn-glycero-3-phosphocholine + H2O <=> 1-Organyl-2-lyso-sn-glycero-3-phosphocholine + Carboxylate (R07387, EC 3.1.1.4). Catalysed by secretory phospholipase A2: 18792875; TAG lipase / steryl ester hydrolase / phospholipase A2 / LPA acyltransferase: 18771147.
- 1,2-Diacyl-sn-glycerol <=> Phosphatidate. ATP + 1,2-Diacyl-sn-glycerol <=> ADP + Phosphatidate (R02240, EC 2.7.1.107). Catalysed by diacylglycerol kinase (ATP): 109950636, 18776799, 18779616, 18780589, 18783578, 18790830.
- 1,2-Diacyl-3-beta-D-galactosyl-sn-glycerol <=> 1,2-Diacyl-sn-glycerol. UDP-alpha-D-galactose + 1,2-Diacyl-sn-glycerol <=> UDP + 1,2-Diacyl-3-beta-D-galactosyl-sn-glycerol (R02691, EC 2.4.1.46). Catalysed by 1,2-diacylglycerol 3-beta-galactosyltransferase: 18770365, 18793552.
- 1,2-Diacyl-sn-glycerol <=> Triacylglycerol. Phospholipid + 1,2-Diacyl-sn-glycerol <=> Lysophospholipid + Triacylglycerol (R05333, EC 2.3.1.158). Catalysed by phospholipid:diacylglycerol acyltransferase: 18771381, 18774807.
- 1,2-Diacyl-3-beta-D-galactosyl-sn-glycerol <=> Digalactosyl-diacylglycerol. 1,2-Diacyl-3-beta-D-galactosyl-sn-glycerol + UDP-alpha-D-galactose <=> Digalactosyl-diacylglycerol + UDP (R04469, EC 2.4.1.241). Catalysed by digalactosyldiacylglycerol synthase: 18771456, 18786635.
- 1,2-Diacyl-3-beta-D-galactosyl-sn-glycerol <=> 1,2-Diacyl-3-O-[beta-D-galactosyl-(1->6)-beta-D-galactosyl]-sn-glycerol. 2 1,2-Diacyl-3-beta-D-galactosyl-sn-glycerol <=> 1,2-Diacyl-3-O-[beta-D-galactosyl-(1->6)-beta-D-galactosyl]-sn-glycerol + 1,2-Diacyl-sn-glycerol (R04472, EC 2.4.1.184). Catalysed by galactolipid galactosyltransferase: 18789016.
- (6E)-8-Hydroxygeraniol <=> (6E)-8-Oxogeranial. (6E)-8-Hydroxygeraniol + 2 NADP+ <=> (6E)-8-Oxogeranial + 2 NADPH + 2 H+ (R08499, EC 1.1.1.324). Catalysed by 8-hydroxygeraniol dehydrogenase: 109949827, 109949828, 18772394, 18772397, 18772399, 18773163, 18773263, 18773379, 18773431, 18774545, 18774850, 18775537.
- delta-Carotene <=> epsilon-Carotene (R07840, EC 5.5.1.18). Catalysed by lycopene epsilon-cyclase: 18771479.
- 3-(Methylthio)propanoate <=> 1,2-Dihydroxy-5-(methylthio)pent-1-en-3-one. 1,2-Dihydroxy-5-(methylthio)pent-1-en-3-one + Oxygen <=> 3-(Methylthio)propanoate + Formate + CO (R07363, EC 1.13.11.53). Catalysed by 1,2-dihydroxy-3-keto-5-methylthiopentene dioxygenase: 18789056, 18792274.
- Phytic acid <=> 1-Diphosinositol pentakisphosphate. ATP + Phytic acid <=> ADP + 1-Diphosinositol pentakisphosphate (R05799, EC 2.7.4.24). Catalysed by inositol-hexakisphosphate/diphosphoinositol-pentakisphosphate 1-kinase: 18781674.
- 5-PP-InsP5 <=> 1D-myo-Inositol 1,5-bis(diphosphate) 2,3,4,6-tetrakisphosphate. ATP + 5-PP-InsP5 <=> ADP + 1D-myo-Inositol 1,5-bis(diphosphate) 2,3,4,6-tetrakisphosphate (R08964, EC 2.7.4.24). Catalysed by inositol-hexakisphosphate/diphosphoinositol-pentakisphosphate 1-kinase: 18781674.
- Pelargonidin <=> Pelargonidin 3-O-glucoside + UDP. Pelargonidin + UDP-glucose <=> Pelargonidin 3-O-glucoside + UDP (R06534, EC 2.4.1.115). Catalysed by anthocyanidin 3-O-glucosyltransferase: 18785045, 18791494.
- Lactosylceramide <=> Globotriaosylceramide. H2O + Globotriaosylceramide <=> D-Galactose + Lactosylceramide (R05961, EC 3.2.1.22). Catalysed by alpha-galactosidase: 18778255, 18787190, 18788797.
- Globotriaosylceramide <=> Globoside. H2O + Globoside <=> N-Acetyl-D-galactosamine + Globotriaosylceramide (R05963, EC 3.2.1.52). Catalysed by hexosaminidase: 18786523, 18787548.
- Globoside <=> IV4-alpha-Gal-Gb4Cer. UDP-D-galactose + Globoside <=> UDP + IV4-alpha-Gal-Gb4Cer (R11376, EC 2.4.1.228). Catalysed by lactosylceramide 4-alpha-galactosyltransferase: 18773272, 18774761, 18778355.
- NORint <=> NOR2 antigen. UDP-D-galactose + NORint <=> UDP + NOR2 antigen (R11377, EC 2.4.1.228). Catalysed by lactosylceramide 4-alpha-galactosyltransferase: 18773272, 18774761, 18778355.
- GM2 <=> GM1. GM1 + H2O <=> GM2 + D-Galactose (R06010, EC 3.2.1.23). Catalysed by beta-galactosidase: 18784064.
- GM3 <=> GM2. GM2 + H2O <=> GM3 + N-Acetyl-D-galactosamine (R06004, EC 3.2.1.52). Catalysed by hexosaminidase: 18786523, 18787548.
- Pectate <=> D-Galacturonate. Pectate + H2O <=> D-Galacturonate + Pectate (R01982, EC 3.2.1.15, 3.2.1.67). Catalysed by polygalacturonase: 18766628, 18769074, 18769382, 18770358, 18770639, 18770715, 18770991, 18771052, 18771286, 18771379, 18771801, 18773364, 18774950, 18779267, 18779321, 18779856, 18781156, 18781402, 18781696, 18782466, 18784790, 18790404, 18792538; galacturan 1,4-alpha-galacturonidase: 109946434, 109946623, 109947073, 109947076, 109947090, 109947095, 109947096, 109947098, 109947835, 109947949, 109947976, 109947977, 109947978, 109947979, 109947980, 109947981, 109947982, 109948128, 109948130, 109948203, 109948206, 109948595, 109948636, 109948639, 18766892, 18767316, 18778184, 18778927, 18782872, 18790889, 18791178, 18792317.
- Pectate <=> 4-(4-Deoxy-alpha-D-gluc-4-enuronosyl)-D-galacturonate. Pectate <=> 4-(4-Deoxy-alpha-D-gluc-4-enuronosyl)-D-galacturonate + Pectate (R02361, EC 4.2.2.2). Catalysed by pectate lyase: 18766891, 18770941, 18774922, 18777598, 18777768, 18779905, 18783625, 18783901, 18786338, 18787552, 18788873, 18789892, 18790182, 18790490, 18790684, 18790805, 18791252.
- Phosphatidylethanolamine <=> Phosphatidate. Phosphatidylethanolamine + H2O <=> Ethanolamine + Phosphatidate (R02051, EC 3.1.4.4). Catalysed by phospholipase D1/2: 109949446, 18769126, 18770169, 18775315, 18776913, 18783397, 18783903, 18786591, 18789450, 18790514, 18790929; phospholipase D3/4: 18789237.
- Phosphatidylethanolamine <=> Phosphatidylserine. Phosphatidylethanolamine + L-Serine <=> Phosphatidylserine + Ethanolamine (R07376, EC 2.7.8.29). Catalysed by phosphatidylserine synthase 2: 18791823.
- CDP-diacylglycerol <=> Phosphatidylglycerophosphate. CDP-diacylglycerol + sn-Glycerol 3-phosphate <=> CMP + Phosphatidylglycerophosphate (R01801, EC 2.7.8.5). Catalysed by CDP-diacylglycerol---glycerol-3-phosphate 3-phosphatidyltransferase: 18787445.
- Phosphatidylglycerophosphate <=> Phosphatidylglycerol. Phosphatidylglycerophosphate + H2O <=> Phosphatidylglycerol + Orthophosphate (R02029, EC 3.1.3.27). Catalysed by phosphatidylglycerophosphatase: 18781657.
- CDP-diacylglycerol + Phosphatidylglycerol <=> Cardiolipin. Phosphatidylglycerol + CDP-diacylglycerol <=> Cardiolipin + CMP (R02030, EC 2.7.8.41). Catalysed by cardiolipin synthase (CMP-forming): 18778895.
- D-Glucose 6-phosphate <=> D-Glucose. ATP + D-Glucose <=> ADP + D-Glucose 6-phosphate (R00299, EC 2.7.1.1). Catalysed by hexokinase: 18771791, 18773266, 18779707, 18781930, 18792370.
- D-Glucose 6-phosphate <=> D-Fructose 6-phosphate (R00771, EC 5.3.1.9). Catalysed by glucose-6-phosphate isomerase: 18793417, 18793964.
- D-Glucose 6-phosphate <=> 1D-myo-Inositol 3-phosphate (R07324, EC 5.5.1.4). Catalysed by myo-inositol-1-phosphate synthase: 18774523.
- Lactosylceramide <=> Glucosylceramide. Lactosylceramide + H2O <=> Glucosylceramide + D-Galactose (R03355, EC 3.2.1.23). Catalysed by beta-galactosidase: 18785437, 18786335; beta-galactosidase: 18784064.
